One subsystem of Path2Models BMID000000142341, a genome-scale metabolic model of Escherichia coli OR:K5:H- (strain ABU 83972): 34 reactions and 24 genes.
The model assigns no subsystems; reactions are grouped by the KEGG pathway of their KEGG reaction, so a group may be only a fragment of its pathway. Arrows are two-way because the pipeline did not curate directions.

- H(+) + palmitoyl-CoA + FAD <-> H(+) + FADH2 + (E)-hexadec-2-enoyl-CoA in the intracellular. Palmitoyl-CoA:oxygen 2-oxidoreductase (EC 1.3.3.6, 1.3.8.7, 1.3.8.8, 1.3.8.9, 1.3.99.-, 1.3.99.13, 1.3.99.3), encoded by ECABU_c03260.
- H2O + (E)-hexadec-2-enoyl-CoA <-> (S)-3-hydroxypalmitoyl-CoA in the intracellular. (S)-3-Hydroxyhexadecanoyl-CoA hydro-lyase (EC 4.2.1.17, 4.2.1.74), encoded by ECABU_c26730 or ECABU_c43480.
- H(+) + NADH(2-) + 3-oxopalmitoyl-CoA(4-) <-> NAD(+) + (S)-3-hydroxypalmitoyl-CoA in the intracellular. (S)-3-Hydroxyhexadecanoyl-CoA:NAD+ oxidoreductase (EC 1.1.1.211, 1.1.1.35), encoded by ECABU_c26730 or ECABU_c43480.
- H(+) + NADH(2-) + acetoacetyl-CoA(4-) <-> (S)-3-hydroxybutanoyl-CoA(4-) + NAD(+) in the intracellular. (S)-3-Hydroxybutanoyl-CoA:NAD+ oxidoreductase (EC 1.1.1.157, 1.1.1.211, 1.1.1.35), encoded by ECABU_c26730 or ECABU_c43480 or ECABU_c22780.
- H2O + crotonoyl-CoA(4-) <-> (S)-3-hydroxybutanoyl-CoA(4-) in the intracellular. (S)-3-Hydroxybutanoyl-CoA hydro-lyase (EC 4.2.1.-, 4.2.1.116, 4.2.1.17, 4.2.1.55), encoded by ECABU_c26730 or ECABU_c43480 or MetaCyc_GI9N_4640_MONOMER.
- (R)-3-hydroxybutanoyl-CoA(4-) <-> (S)-3-hydroxybutanoyl-CoA(4-) in the intracellular. (S)-3-Hydroxybutanoyl-CoA 3-epimerase (EC 5.1.2.3), encoded by ECABU_c26730 or ECABU_c43480.
- H(+) + NADH(2-) + 3-oxohexanoyl-CoA <-> (S)-3-hydroxyhexanoyl-CoA + NAD(+) in the intracellular. (S)-hydroxyhexanoyl-CoA:NAD+ oxidoreductase (EC 1.1.1.211, 1.1.1.35), encoded by ECABU_c26730 or ECABU_c43480.
- H2O + trans-hex-2-enoyl-CoA <-> (S)-3-hydroxyhexanoyl-CoA in the intracellular. (S)-Hydroxyhexanoyl-CoA hydro-lyase (EC 4.2.1.-, 4.2.1.17, 4.2.1.74), encoded by ECABU_c26730 or ECABU_c43480.
- H(+) + NADH(2-) + 3-oxooctanoyl-CoA <-> (S)-3-hydroxyoctanoyl-CoA + NAD(+) in the intracellular. (S)-hydroxyoctanoyl-CoA:NAD+ oxidoreductase (EC 1.1.1.211, 1.1.1.35), encoded by ECABU_c26730 or ECABU_c43480.
- H2O + trans-oct-2-enoyl-CoA <-> (S)-3-hydroxyoctanoyl-CoA in the intracellular. (S)-Hydroxyoctanoyl-CoA hydro-lyase (EC 4.2.1.17, 4.2.1.74), encoded by ECABU_c26730 or ECABU_c43480.
- H(+) + NADH(2-) + 3-oxodecanoyl-CoA <-> (S)-3-hydroxydecanoyl-CoA + NAD(+) in the intracellular. (S)-hydroxydecanoyl-CoA:NAD+ oxidoreductase (EC 1.1.1.211, 1.1.1.35), encoded by ECABU_c26730 or ECABU_c43480.
- H2O + trans-dec-2-enoyl-CoA <-> (S)-3-hydroxydecanoyl-CoA in the intracellular. (S)-Hydroxydecanoyl-CoA hydro-lyase (EC 4.2.1.17, 4.2.1.74), encoded by ECABU_c26730 or ECABU_c43480 or MetaCyc_GI9N_4640_MONOMER or MetaCyc_GI9N_2601_MONOMER or MetaCyc_GI9N_4455_MONOMER.
- H(+) + NADH(2-) + 3-oxolauroyl-CoA <-> (S)-3-hydroxylauroyl-CoA + NAD(+) in the intracellular. (S)-3-hydroxydodecanoyl-CoA:NAD+ oxidoreductase (EC 1.1.1.211, 1.1.1.35), encoded by ECABU_c26730 or ECABU_c43480.
- H2O + trans-dodec-2-enoyl-CoA(4-) <-> (S)-3-hydroxylauroyl-CoA in the intracellular. (S)-3-Hydroxydodecanoyl-CoA hydro-lyase (EC 4.2.1.17, 4.2.1.74), encoded by ECABU_c26730 or ECABU_c43480.
- H(+) + NADH(2-) + aldehyde <-> NAD(+) + a primary alcohol in the intracellular. primary_alcohol:NAD+ oxidoreductase (EC 1.1.1.1, 1.1.1.71), encoded by ECABU_c04390 or ECABU_c15220 or ECABU_c17170 or ECABU_c40300 or MetaCyc_GI9N_430_MONOMER or MetaCyc_GI9N_709_MONOMER or MetaCyc_GI9N_1488_MONOMER or MetaCyc_GI9N_3922_MONOMER or MetaCyc_GI9N_4268_MONOMER.
- H(+) + NADH(2-) + 3-oxotetradecanoyl-CoA <-> (S)-3-hydroxytetradecanoyl-CoA + NAD(+) in the intracellular. (S)-3-Hydroxytetradecanoyl-CoA:NAD+ oxidoreductase (EC 1.1.1.211, 1.1.1.35), encoded by ECABU_c26730 or ECABU_c43480.
- H2O + trans-tetradec-2-enoyl-CoA <-> (S)-3-hydroxytetradecanoyl-CoA in the intracellular. (S)-3-Hydroxytetradecanoyl-CoA hydro-lyase (EC 4.2.1.17, 4.2.1.74), encoded by ECABU_c26730 or ECABU_c43480.
- H2O + aldehyde + NAD(+) <-> 2 H(+) + NADH(2-) + fatty acid anion in the intracellular. Aldehyde:NAD+ oxidoreductase (EC 1.2.1.3, 1.2.1.5), encoded by MetaCyc_GI9N_1715_MONOMER or MetaCyc_GI9N_3920_MONOMER.
- H(+) + FADH2 + trans-dec-2-enoyl-CoA <-> H(+) + decanoyl-CoA + FAD in the intracellular. Decanoyl-CoA:(acceptor) 2,3-oxidoreductase (EC 1.3.3.6, 1.3.8.7, 1.3.8.8, 1.3.99.-, 1.3.99.13, 1.3.99.3), encoded by ECABU_c03260.
- CoA + 3-oxolauroyl-CoA <-> acetyl-CoA(4-) + decanoyl-CoA in the intracellular. Decanoyl-CoA:acetyl-CoA C-acyltransferase (EC 2.3.1.155, 2.3.1.16, 2.3.1.9), encoded by ECABU_c26740.
- CoA + 3-oxohexanoyl-CoA <-> acetyl-CoA(4-) + butanoyl-CoA in the intracellular. butanoyl-CoA:acetyl-CoA C-butanoyltransferase (EC 2.3.1.155, 2.3.1.16, 2.3.1.9), encoded by ECABU_c25600 or ECABU_c31430 or ECABU_c26740.
- CoA + 3-oxooctanoyl-CoA <-> acetyl-CoA(4-) + hexanoyl-CoA in the intracellular. Hexanoyl-CoA:acetyl-CoA C-acyltransferase (EC 2.3.1.155, 2.3.1.16, 2.3.1.9), encoded by ECABU_c26740.
- CoA + 3-oxodecanoyl-CoA <-> acetyl-CoA(4-) + octanoyl-CoA(4-) in the intracellular. Octanoyl-CoA:acetyl-CoA C-acyltransferase (EC 2.3.1.155, 2.3.1.16, 2.3.1.9), encoded by ECABU_c26740.
- CoA + 3-oxotetradecanoyl-CoA <-> acetyl-CoA(4-) + lauroyl-CoA(4-) in the intracellular. Lauroyl-CoA:acetyl-CoA C-acyltransferase (EC 2.3.1.155, 2.3.1.16, 2.3.1.9), encoded by ECABU_c26740.
- CoA + 3-oxopalmitoyl-CoA(4-) <-> acetyl-CoA(4-) + myristoyl-CoA(4-) in the intracellular. myristoyl-CoA:acetylCoA C-myristoyltransferase (EC 2.3.1.155, 2.3.1.16, 2.3.1.9), encoded by ECABU_c26740.
- CoA + acetoacetyl-CoA(4-) <-> 2 acetyl-CoA(4-) in the intracellular. Acetyl-CoA:acetyl-CoA C-acetyltransferase (EC 2.3.1.16, 2.3.1.9), encoded by ECABU_c25600 or ECABU_c31430.
- H(+) + myristoyl-CoA(4-) + FAD <-> H(+) + FADH2 + trans-tetradec-2-enoyl-CoA in the intracellular. Tetradecanoyl-CoA:(acceptor) 2,3-oxidoreductase (EC 1.3.3.6, 1.3.8.7, 1.3.8.8, 1.3.8.9, 1.3.99.-, 1.3.99.13, 1.3.99.3), encoded by ECABU_c03260.
- H(+) + lauroyl-CoA(4-) + FAD <-> H(+) + FADH2 + trans-dodec-2-enoyl-CoA(4-) in the intracellular. Lauroyl-CoA:(acceptor) 2,3-oxidoreductase (EC 1.3.3.6, 1.3.8.7, 1.3.8.8, 1.3.99.-, 1.3.99.13, 1.3.99.3), encoded by ECABU_c03260.
- H(+) + octanoyl-CoA(4-) + FAD <-> H(+) + FADH2 + trans-oct-2-enoyl-CoA in the intracellular. Octanoyl-CoA:oxygen 2-oxidoreductase (EC 1.3.3.6, 1.3.8.7, 1.3.8.8, 1.3.99.-, 1.3.99.13, 1.3.99.3), encoded by ECABU_c03260.
- H(+) + FADH2 + trans-hex-2-enoyl-CoA <-> H(+) + hexanoyl-CoA + FAD in the intracellular. Hexanoyl-CoA:(acceptor) 2,3-oxidoreductase (EC 1.3.3.6, 1.3.8.1, 1.3.8.7, 1.3.8.8, 1.3.99.-, 1.3.99.13, 1.3.99.2, 1.3.99.3), encoded by ECABU_c03260.
- H(+) + crotonoyl-CoA(4-) + FADH2 <-> H(+) + butanoyl-CoA + FAD in the intracellular. Butanoyl-CoA:oxygen 2-oxidoreductase (EC 1.3.3.6, 1.3.8.1, 1.3.8.7, 1.3.99.-, 1.3.99.2, 1.3.99.3), encoded by ECABU_c03260.
- ATP + oleate + holo-[acyl-carrier protein] <-> diphosphate(3-) + AMP + acyl-[acyl-carrier protein] in the intracellular. Long-chain-fatty-acid:[acyl-carrier-protein] ligase (AMP-forming) (EC 6.2.1.20), encoded by ECABU_c31330.
- diphosphate(3-) + AMP + palmitoyl-CoA <-> palmitate + CoA + ATP in the intracellular. Palmitate:CoA ligase (AMP-forming) (EC 6.2.1.12, 6.2.1.3), encoded by ECABU_c20630 or MetaCyc_GI9N_2013_MONOMER.
- trans,cis-Lauro-2,6-dienoyl-CoA <-> cis,cis-3,6-Dodecadienoyl-CoA in the intracellular. cis,cis-3,6-Dodecadienoyl-CoA delta3-cis-delta2-trans-isomerase (EC 5.3.3.8), encoded by ECABU_c26730 or ECABU_c43480.

Subsystem: Fatty acid degradation